One subsystem of Path2Models BMID000000141309, a genome-scale metabolic model of Escherichia coli O157:H7 str. Sakai: 6 reactions and 8 genes.
The model assigns no subsystems; reactions are grouped by the KEGG pathway of their KEGG reaction, so a group may be only a fragment of its pathway. Arrows are two-way because the pipeline did not curate directions.

1. ATP:D-glucose 6-phosphotransferase, EC 2.7.1.1, 2.7.1.2
   H(+) + beta-D-glucose 6-phosphate(2-) + ADP <-> ATP + D-glucopyranose  (intracellular)
   Genes: ECs3268

2. dTDPglucose 4,6-hydro-lyase, EC 4.2.1.46
   H2O + dTDP-4-dehydro-6-deoxy-alpha-D-glucose <-> dTDP-alpha-D-glucose  (intracellular)
   Genes: ECs4721 or MetaCyc_GJFA_4696_MONOMER

3. dTTP:alpha-D-glucose-1-phosphate thymidylyltransferase, EC 2.7.7.24, 2.7.7.33
   H(+) + diphosphate(3-) + dTDP-alpha-D-glucose <-> H(+) + dTTP(3-) + alpha-D-glucose 1-phosphate(2-)  (intracellular)
   Genes: ECs4722 or MetaCyc_GJFA_4697_MONOMER

4. alpha-D-Glucose 1-phosphate 1,6-phosphomutase, EC 5.4.2.2, 5.4.2.5
   beta-D-glucose 6-phosphate(2-) <-> alpha-D-glucose 1-phosphate(2-)  (intracellular)
   Genes: ECs0719

5. 1D-myo-inositol-3-phosphate lyase (isomerizing), EC 5.5.1.4
   beta-D-glucose 6-phosphate(2-) <-> 1D-myo-inositol 3-phosphate(2-)  (intracellular)

6. 1D-myo-Inositol 3-phosphate phosphohydrolase, EC 3.1.3.25
   H2O + 1D-myo-inositol 3-phosphate(2-) <-> myo-inositol + phosphate  (intracellular)
   Genes: ECs3399 or MetaCyc_GJFA_3362_MONOMER

Genes: ECs3268, ECs3399, MetaCyc_GJFA_3362_MONOMER, ECs4721, MetaCyc_GJFA_4696_MONOMER, ECs4722, MetaCyc_GJFA_4697_MONOMER, ECs0719

Subsystem: Streptomycin biosynthesis